Pathway: Metabolic pathways - Nicotiana tabacum (common tobacco) (part 1 of 15)
KEGG pathway nta01100
Organism: Nicotiana tabacum (common tobacco) (Eukaryotes > Plants > Eudicots > Nightshade family)
Genes are placed on KEGG's reference pathway by orthology. The organism may not use every step.
Class: Pathway map

## Fatty acid biosynthesis, elongation (module M00083, complete in this genome)
1. Acetyl-[acyl-carrier protein] + Malonyl-[acyl-carrier protein] <=> Acetoacetyl-[acp]. Acetyl-[acyl-carrier protein] + Malonyl-[acyl-carrier protein] <=> Acetoacetyl-[acp] + CO2 + Acyl-carrier protein (R04355, EC 2.3.1.179). Catalysed by 3-oxoacyl-[acyl-carrier-protein] synthase II: 107763810, 107764303, 107767494, 107767758, 107775757, 107784232, 107785228, 107798358, 107803192, 107815106, 107821128, 107822012.
2. Acetoacetyl-[acp] <=> (3R)-3-Hydroxybutanoyl-[acyl-carrier protein]. (3R)-3-Hydroxybutanoyl-[acyl-carrier protein] + NADP+ <=> Acetoacetyl-[acp] + NADPH + H+ (R04533, EC 1.1.1.100). Catalysed by 3-oxoacyl-[acyl-carrier protein] reductase: 107761555, 107764635, 107770582, 107774081, 107775742, 107787149, 107789090, 107790362, 107805249, 107811394, 107825415.
3. (3R)-3-Hydroxybutanoyl-[acyl-carrier protein] <=> But-2-enoyl-[acyl-carrier protein]. (3R)-3-Hydroxybutanoyl-[acyl-carrier protein] <=> But-2-enoyl-[acyl-carrier protein] + H2O (R04428, EC 4.2.1.59). Catalysed by 3-hydroxyacyl-[acyl-carrier-protein] dehydratase: HD (107792048), 107805007, 107829909, 107830509.
4. But-2-enoyl-[acyl-carrier protein] <=> Butyryl-[acp]. Butyryl-[acp] + NAD+ <=> But-2-enoyl-[acyl-carrier protein] + NADH + H+ (R04429, EC 1.3.1.9). Catalysed by enoyl-[acyl-carrier protein] reductase I: 107769328, 107777990, enr-T2 (107779625), 107781379, 107798520, enr-T1 (107809441). Alternatively: Butyryl-[acp] + NADP+ <=> But-2-enoyl-[acyl-carrier protein] + NADPH + H+ (R04430, EC 1.3.1.10, 1.3.1.-). Catalysed by enoyl-[acyl-carrier protein] reductase I: 107769328, 107777990, enr-T2, 107781379, 107798520, enr-T1; mitochondrial enoyl-[acyl-carrier protein] reductase / trans-2-enoyl-CoA reductase: 107764114, 107769029, 107769030, 107796853, 107828176, 142172722, 142172838.
5. Butyryl-[acp] + Malonyl-[acyl-carrier protein] <=> 3-Oxohexanoyl-[acp]. Butyryl-[acp] + Malonyl-[acyl-carrier protein] <=> 3-Oxohexanoyl-[acp] + CO2 + Acyl-carrier protein (R04952, EC 2.3.1.179). Catalysed by 3-oxoacyl-[acyl-carrier-protein] synthase II: 107763810, 107764303, 107767494, 107767758, 107775757, 107784232, 107785228, 107798358, 107803192, 107815106, 107821128, 107822012.
6. 3-Oxohexanoyl-[acp] <=> (3R)-3-Hydroxyhexanoyl-[acyl-carrier protein]. (3R)-3-Hydroxyhexanoyl-[acyl-carrier protein] + NADP+ <=> 3-Oxohexanoyl-[acp] + NADPH + H+ (R04953, EC 1.1.1.100). Catalysed by 3-oxoacyl-[acyl-carrier protein] reductase: 107761555, 107764635, 107770582, 107774081, 107775742, 107787149, 107789090, 107790362, 107805249, 107811394, 107825415.
7. (3R)-3-Hydroxyhexanoyl-[acyl-carrier protein] <=> trans-Hex-2-enoyl-[acp]. (3R)-3-Hydroxyhexanoyl-[acyl-carrier protein] <=> trans-Hex-2-enoyl-[acp] + H2O (R04954, EC 4.2.1.59). Catalysed by 3-hydroxyacyl-[acyl-carrier-protein] dehydratase: HD, 107805007, 107829909, 107830509.
8. trans-Hex-2-enoyl-[acp] <=> Hexanoyl-[acp]. Hexanoyl-[acp] + NAD+ <=> trans-Hex-2-enoyl-[acp] + NADH + H+ (R04955, EC 1.3.1.9). Catalysed by enoyl-[acyl-carrier protein] reductase I: 107769328, 107777990, enr-T2, 107781379, 107798520, enr-T1. Alternatively: Hexanoyl-[acp] + NADP+ <=> trans-Hex-2-enoyl-[acp] + NADPH + H+ (R04956, EC 1.3.1.10, 1.3.1.-). Catalysed by enoyl-[acyl-carrier protein] reductase I: 107769328, 107777990, enr-T2, 107781379, 107798520, enr-T1; mitochondrial enoyl-[acyl-carrier protein] reductase / trans-2-enoyl-CoA reductase: 107764114, 107769029, 107769030, 107796853, 107828176, 142172722, 142172838.
9. Hexanoyl-[acp] + Malonyl-[acyl-carrier protein] <=> 3-Oxooctanoyl-[acp]. Hexanoyl-[acp] + Malonyl-[acyl-carrier protein] <=> 3-Oxooctanoyl-[acp] + CO2 + Acyl-carrier protein (R04957, EC 2.3.1.179). Catalysed by 3-oxoacyl-[acyl-carrier-protein] synthase II: 107763810, 107764303, 107767494, 107767758, 107775757, 107784232, 107785228, 107798358, 107803192, 107815106, 107821128, 107822012.
10. 3-Oxooctanoyl-[acp] <=> (3R)-3-Hydroxyoctanoyl-[acyl-carrier protein]. (3R)-3-Hydroxyoctanoyl-[acyl-carrier protein] + NADP+ <=> 3-Oxooctanoyl-[acp] + NADPH + H+ (R04536, EC 1.1.1.100). Catalysed by 3-oxoacyl-[acyl-carrier protein] reductase: 107761555, 107764635, 107770582, 107774081, 107775742, 107787149, 107789090, 107790362, 107805249, 107811394, 107825415.
11. (3R)-3-Hydroxyoctanoyl-[acyl-carrier protein] <=> trans-Oct-2-enoyl-[acp]. (3R)-3-Hydroxyoctanoyl-[acyl-carrier protein] <=> trans-Oct-2-enoyl-[acp] + H2O (R04537, EC 4.2.1.59). Catalysed by 3-hydroxyacyl-[acyl-carrier-protein] dehydratase: HD, 107805007, 107829909, 107830509.
12. trans-Oct-2-enoyl-[acp] <=> Octanoyl-[acp]. Octanoyl-[acp] + NAD+ <=> trans-Oct-2-enoyl-[acp] + NADH + H+ (R04958, EC 1.3.1.9). Catalysed by enoyl-[acyl-carrier protein] reductase I: 107769328, 107777990, enr-T2, 107781379, 107798520, enr-T1. Alternatively: Octanoyl-[acp] + NADP+ <=> trans-Oct-2-enoyl-[acp] + NADPH + H+ (R04959, EC 1.3.1.10, 1.3.1.-). Catalysed by enoyl-[acyl-carrier protein] reductase I: 107769328, 107777990, enr-T2, 107781379, 107798520, enr-T1; mitochondrial enoyl-[acyl-carrier protein] reductase / trans-2-enoyl-CoA reductase: 107764114, 107769029, 107769030, 107796853, 107828176, 142172722, 142172838.
13. Octanoyl-[acp] + Malonyl-[acyl-carrier protein] <=> 3-Oxodecanoyl-[acp]. Octanoyl-[acp] + Malonyl-[acyl-carrier protein] <=> 3-Oxodecanoyl-[acp] + CO2 + Acyl-carrier protein (R04960, EC 2.3.1.179). Catalysed by 3-oxoacyl-[acyl-carrier-protein] synthase II: 107763810, 107764303, 107767494, 107767758, 107775757, 107784232, 107785228, 107798358, 107803192, 107815106, 107821128, 107822012.
14. 3-Oxodecanoyl-[acp] <=> (3R)-3-Hydroxydecanoyl-[acyl-carrier protein]. (3R)-3-Hydroxydecanoyl-[acyl-carrier protein] + NADP+ <=> 3-Oxodecanoyl-[acp] + NADPH (R04534, EC 1.1.1.100). Catalysed by 3-oxoacyl-[acyl-carrier protein] reductase: 107761555, 107764635, 107770582, 107774081, 107775742, 107787149, 107789090, 107790362, 107805249, 107811394, 107825415.
15. (3R)-3-Hydroxydecanoyl-[acyl-carrier protein] <=> trans-Dec-2-enoyl-[acp]. (3R)-3-Hydroxydecanoyl-[acyl-carrier protein] <=> trans-Dec-2-enoyl-[acp] + H2O (R04535, EC 4.2.1.59). Catalysed by 3-hydroxyacyl-[acyl-carrier-protein] dehydratase: HD, 107805007, 107829909, 107830509.
16. trans-Dec-2-enoyl-[acp] <=> Decanoyl-[acp]. Decanoyl-[acp] + NAD+ <=> trans-Dec-2-enoyl-[acp] + NADH + H+ (R04961, EC 1.3.1.9). Catalysed by enoyl-[acyl-carrier protein] reductase I: 107769328, 107777990, enr-T2, 107781379, 107798520, enr-T1. Alternatively: Decanoyl-[acp] + NADP+ <=> trans-Dec-2-enoyl-[acp] + NADPH + H+ (R04962, EC 1.3.1.10, 1.3.1.-). Catalysed by enoyl-[acyl-carrier protein] reductase I: 107769328, 107777990, enr-T2, 107781379, 107798520, enr-T1; mitochondrial enoyl-[acyl-carrier protein] reductase / trans-2-enoyl-CoA reductase: 107764114, 107769029, 107769030, 107796853, 107828176, 142172722, 142172838.
17. Decanoyl-[acp] + Malonyl-[acyl-carrier protein] <=> 3-Oxododecanoyl-[acp]. Decanoyl-[acp] + Malonyl-[acyl-carrier protein] <=> 3-Oxododecanoyl-[acp] + CO2 + Acyl-carrier protein (R04963, EC 2.3.1.179). Catalysed by 3-oxoacyl-[acyl-carrier-protein] synthase II: 107763810, 107764303, 107767494, 107767758, 107775757, 107784232, 107785228, 107798358, 107803192, 107815106, 107821128, 107822012.
18. 3-Oxododecanoyl-[acp] <=> (3R)-3-Hydroxydodecanoyl-[acyl-carrier protein]. (3R)-3-Hydroxydodecanoyl-[acyl-carrier protein] + NADP+ <=> 3-Oxododecanoyl-[acp] + NADPH + H+ (R04964, EC 1.1.1.100). Catalysed by 3-oxoacyl-[acyl-carrier protein] reductase: 107761555, 107764635, 107770582, 107774081, 107775742, 107787149, 107789090, 107790362, 107805249, 107811394, 107825415.
19. (3R)-3-Hydroxydodecanoyl-[acyl-carrier protein] <=> trans-Dodec-2-enoyl-[acp]. (3R)-3-Hydroxydodecanoyl-[acyl-carrier protein] <=> trans-Dodec-2-enoyl-[acp] + H2O (R04965, EC 4.2.1.59). Catalysed by 3-hydroxyacyl-[acyl-carrier-protein] dehydratase: HD, 107805007, 107829909, 107830509.
20. trans-Dodec-2-enoyl-[acp] <=> Dodecanoyl-[acyl-carrier protein]. Dodecanoyl-[acyl-carrier protein] + NAD+ <=> trans-Dodec-2-enoyl-[acp] + NADH + H+ (R04724, EC 1.3.1.9). Catalysed by enoyl-[acyl-carrier protein] reductase I: 107769328, 107777990, enr-T2, 107781379, 107798520, enr-T1. Alternatively: Dodecanoyl-[acyl-carrier protein] + NADP+ <=> trans-Dodec-2-enoyl-[acp] + NADPH + H+ (R04725, EC 1.3.1.10, 1.3.1.-). Catalysed by enoyl-[acyl-carrier protein] reductase I: 107769328, 107777990, enr-T2, 107781379, 107798520, enr-T1; mitochondrial enoyl-[acyl-carrier protein] reductase / trans-2-enoyl-CoA reductase: 107764114, 107769029, 107769030, 107796853, 107828176, 142172722, 142172838.
21. Dodecanoyl-[acyl-carrier protein] + Malonyl-[acyl-carrier protein] <=> 3-Oxotetradecanoyl-[acp]. Dodecanoyl-[acyl-carrier protein] + Malonyl-[acyl-carrier protein] <=> 3-Oxotetradecanoyl-[acp] + CO2 + Acyl-carrier protein (R04726, EC 2.3.1.179). Catalysed by 3-oxoacyl-[acyl-carrier-protein] synthase II: 107763810, 107764303, 107767494, 107767758, 107775757, 107784232, 107785228, 107798358, 107803192, 107815106, 107821128, 107822012.
22. 3-Oxotetradecanoyl-[acp] <=> (3R)-3-Hydroxytetradecanoyl-[acyl-carrier protein]. (3R)-3-Hydroxytetradecanoyl-[acyl-carrier protein] + NADP+ <=> 3-Oxotetradecanoyl-[acp] + NADPH + H+ (R04566, EC 1.1.1.100). Catalysed by 3-oxoacyl-[acyl-carrier protein] reductase: 107761555, 107764635, 107770582, 107774081, 107775742, 107787149, 107789090, 107790362, 107805249, 107811394, 107825415.
23. (3R)-3-Hydroxytetradecanoyl-[acyl-carrier protein] <=> trans-Tetradec-2-enoyl-[acp]. (3R)-3-Hydroxytetradecanoyl-[acyl-carrier protein] <=> trans-Tetradec-2-enoyl-[acp] + H2O (R04568, EC 4.2.1.59). Catalysed by 3-hydroxyacyl-[acyl-carrier-protein] dehydratase: HD, 107805007, 107829909, 107830509.
24. trans-Tetradec-2-enoyl-[acp] <=> Tetradecanoyl-[acp]. Tetradecanoyl-[acp] + NAD+ <=> trans-Tetradec-2-enoyl-[acp] + NADH + H+ (R04966, EC 1.3.1.9). Catalysed by enoyl-[acyl-carrier protein] reductase I: 107769328, 107777990, enr-T2, 107781379, 107798520, enr-T1. Alternatively: Tetradecanoyl-[acp] + NADP+ <=> trans-Tetradec-2-enoyl-[acp] + NADPH + H+ (R04967, EC 1.3.1.10, 1.3.1.-). Catalysed by enoyl-[acyl-carrier protein] reductase I: 107769328, 107777990, enr-T2, 107781379, 107798520, enr-T1; mitochondrial enoyl-[acyl-carrier protein] reductase / trans-2-enoyl-CoA reductase: 107764114, 107769029, 107769030, 107796853, 107828176, 142172722, 142172838.
25. Tetradecanoyl-[acp] + Malonyl-[acyl-carrier protein] <=> 3-Oxohexadecanoyl-[acp]. Tetradecanoyl-[acp] + Malonyl-[acyl-carrier protein] <=> 3-Oxohexadecanoyl-[acp] + CO2 + Acyl-carrier protein (R04968, EC 2.3.1.179). Catalysed by 3-oxoacyl-[acyl-carrier-protein] synthase II: 107763810, 107764303, 107767494, 107767758, 107775757, 107784232, 107785228, 107798358, 107803192, 107815106, 107821128, 107822012.
26. 3-Oxohexadecanoyl-[acp] <=> (3R)-3-Hydroxypalmitoyl-[acyl-carrier protein]. (3R)-3-Hydroxypalmitoyl-[acyl-carrier protein] + NADP+ <=> 3-Oxohexadecanoyl-[acp] + NADPH + H+ (R04543, EC 1.1.1.100). Catalysed by 3-oxoacyl-[acyl-carrier protein] reductase: 107761555, 107764635, 107770582, 107774081, 107775742, 107787149, 107789090, 107790362, 107805249, 107811394, 107825415.
27. (3R)-3-Hydroxypalmitoyl-[acyl-carrier protein] <=> trans-Hexadec-2-enoyl-[acp]. (3R)-3-Hydroxypalmitoyl-[acyl-carrier protein] <=> trans-Hexadec-2-enoyl-[acp] + H2O (R04544, EC 4.2.1.59). Catalysed by 3-hydroxyacyl-[acyl-carrier-protein] dehydratase: HD, 107805007, 107829909, 107830509.
28. trans-Hexadec-2-enoyl-[acp] <=> Hexadecanoyl-[acp]. Hexadecanoyl-[acp] + NAD+ <=> trans-Hexadec-2-enoyl-[acp] + NADH + H+ (R04969, EC 1.3.1.9). Catalysed by enoyl-[acyl-carrier protein] reductase I: 107769328, 107777990, enr-T2, 107781379, 107798520, enr-T1. Alternatively: Hexadecanoyl-[acp] + NADP+ <=> trans-Hexadec-2-enoyl-[acp] + NADPH + H+ (R04970, EC 1.3.1.10, 1.3.1.-). Catalysed by enoyl-[acyl-carrier protein] reductase I: 107769328, 107777990, enr-T2, 107781379, 107798520, enr-T1; mitochondrial enoyl-[acyl-carrier protein] reductase / trans-2-enoyl-CoA reductase: 107764114, 107769029, 107769030, 107796853, 107828176, 142172722, 142172838.

## beta-Oxidation (module M00087, complete in this genome)
1. Palmitoyl-CoA <=> trans-Hexadec-2-enoyl-CoA. Palmitoyl-CoA + FAD <=> trans-Hexadec-2-enoyl-CoA + FADH2 (R01279, EC 1.3.3.6, 1.3.8.7). Catalysed by acyl-CoA oxidase: 107762894, 107770800, 107771125, 107783887, 107785996, 107793343, 107803334, Acx1B (107812035), 107813755, 107827551, 107829481, 107830022; acyl-CoA dehydrogenase: 107764289, 107781883.
2. trans-Hexadec-2-enoyl-CoA <=> (S)-3-Hydroxyhexadecanoyl-CoA. (S)-3-Hydroxyhexadecanoyl-CoA <=> trans-Hexadec-2-enoyl-CoA + H2O (R04738, EC 4.2.1.17). Catalysed by enoyl-CoA hydratase: 107802869, 107823313; enoyl-CoA hydratase/3-hydroxyacyl-CoA dehydrogenase: 107766180, 107770112, 107781819, 107786400, 107794207, 107797268, 107798726, 107805198, 107824491, 107825779, NtMFP (107828149), 107831676.
3. (S)-3-Hydroxyhexadecanoyl-CoA <=> 3-Oxopalmitoyl-CoA. (S)-3-Hydroxyhexadecanoyl-CoA + NAD+ <=> 3-Oxopalmitoyl-CoA + NADH + H+ (R04737, EC 1.1.1.211, 1.1.1.35). Catalysed by enoyl-CoA hydratase/3-hydroxyacyl-CoA dehydrogenase: 107766180, 107770112, 107781819, 107786400, 107794207, 107797268, 107798726, 107805198, 107824491, 107825779, NtMFP, 107831676.
4. 3-Oxopalmitoyl-CoA <=> Tetradecanoyl-CoA + Acetyl-CoA. Tetradecanoyl-CoA + Acetyl-CoA <=> CoA + 3-Oxopalmitoyl-CoA (R03991, EC 2.3.1.16). Catalysed by acetyl-CoA acyltransferase 1: 107769197, 107770901, 107807744, 107824909.
5. Tetradecanoyl-CoA <=> trans-Tetradec-2-enoyl-CoA. Tetradecanoyl-CoA + FAD <=> trans-Tetradec-2-enoyl-CoA + FADH2 (R03990, EC 1.3.3.6, 1.3.8.7). Catalysed by acyl-CoA oxidase: 107762894, 107770800, 107771125, 107783887, 107785996, 107793343, 107803334, Acx1B, 107813755, 107827551, 107829481, 107830022; acyl-CoA dehydrogenase: 107764289, 107781883.
6. trans-Tetradec-2-enoyl-CoA <=> (S)-3-Hydroxytetradecanoyl-CoA. (S)-3-Hydroxytetradecanoyl-CoA <=> trans-Tetradec-2-enoyl-CoA + H2O (R04740, EC 4.2.1.17). Catalysed by enoyl-CoA hydratase: 107802869, 107823313; enoyl-CoA hydratase/3-hydroxyacyl-CoA dehydrogenase: 107766180, 107770112, 107781819, 107786400, 107794207, 107797268, 107798726, 107805198, 107824491, 107825779, NtMFP, 107831676.
7. (S)-3-Hydroxytetradecanoyl-CoA <=> 3-Oxotetradecanoyl-CoA. (S)-3-Hydroxytetradecanoyl-CoA + NAD+ <=> 3-Oxotetradecanoyl-CoA + NADH (R04739, EC 1.1.1.211, 1.1.1.35). Catalysed by enoyl-CoA hydratase/3-hydroxyacyl-CoA dehydrogenase: 107766180, 107770112, 107781819, 107786400, 107794207, 107797268, 107798726, 107805198, 107824491, 107825779, NtMFP, 107831676.
8. 3-Oxotetradecanoyl-CoA <=> Lauroyl-CoA + Acetyl-CoA. Lauroyl-CoA + Acetyl-CoA <=> CoA + 3-Oxotetradecanoyl-CoA (R03858, EC 2.3.1.16). Catalysed by acetyl-CoA acyltransferase 1: 107769197, 107770901, 107807744, 107824909.
9. Lauroyl-CoA <=> 2-trans-Dodecenoyl-CoA. Lauroyl-CoA + FAD <=> 2-trans-Dodecenoyl-CoA + FADH2 (R03857, EC 1.3.3.6, 1.3.8.7). Catalysed by acyl-CoA oxidase: 107762894, 107770800, 107771125, 107783887, 107785996, 107793343, 107803334, Acx1B, 107813755, 107827551, 107829481, 107830022; acyl-CoA dehydrogenase: 107764289, 107781883.
10. 2-trans-Dodecenoyl-CoA <=> (S)-3-Hydroxydodecanoyl-CoA. (S)-3-Hydroxydodecanoyl-CoA <=> 2-trans-Dodecenoyl-CoA + H2O (R04170, EC 4.2.1.17). Catalysed by enoyl-CoA hydratase: 107802869, 107823313; enoyl-CoA hydratase/3-hydroxyacyl-CoA dehydrogenase: 107766180, 107770112, 107781819, 107786400, 107794207, 107797268, 107798726, 107805198, 107824491, 107825779, NtMFP, 107831676.
11. (S)-3-Hydroxydodecanoyl-CoA <=> 3-Oxododecanoyl-CoA. (S)-3-Hydroxydodecanoyl-CoA + NAD+ <=> 3-Oxododecanoyl-CoA + NADH + H+ (R04741, EC 1.1.1.211, 1.1.1.35). Catalysed by enoyl-CoA hydratase/3-hydroxyacyl-CoA dehydrogenase: 107766180, 107770112, 107781819, 107786400, 107794207, 107797268, 107798726, 107805198, 107824491, 107825779, NtMFP, 107831676.
12. 3-Oxododecanoyl-CoA <=> Decanoyl-CoA + Acetyl-CoA. Decanoyl-CoA + Acetyl-CoA <=> CoA + 3-Oxododecanoyl-CoA (R04742, EC 2.3.1.16). Catalysed by acetyl-CoA acyltransferase 1: 107769197, 107770901, 107807744, 107824909.
13. Decanoyl-CoA <=> trans-Dec-2-enoyl-CoA. Decanoyl-CoA + FAD <=> trans-Dec-2-enoyl-CoA + FADH2 (R04754, EC 1.3.3.6, 1.3.8.7). Catalysed by acyl-CoA oxidase: 107762894, 107770800, 107771125, 107783887, 107785996, 107793343, 107803334, Acx1B, 107813755, 107827551, 107829481, 107830022; acyl-CoA dehydrogenase: 107764289, 107781883.
14. trans-Dec-2-enoyl-CoA <=> (S)-Hydroxydecanoyl-CoA. (S)-Hydroxydecanoyl-CoA <=> trans-Dec-2-enoyl-CoA + H2O (R04744, EC 4.2.1.17). Catalysed by enoyl-CoA hydratase: 107802869, 107823313; enoyl-CoA hydratase/3-hydroxyacyl-CoA dehydrogenase: 107766180, 107770112, 107781819, 107786400, 107794207, 107797268, 107798726, 107805198, 107824491, 107825779, NtMFP, 107831676.
15. (S)-Hydroxydecanoyl-CoA <=> 3-Oxodecanoyl-CoA. (S)-Hydroxydecanoyl-CoA + NAD+ <=> 3-Oxodecanoyl-CoA + NADH + H+ (R04743, EC 1.1.1.211, 1.1.1.35). Catalysed by enoyl-CoA hydratase/3-hydroxyacyl-CoA dehydrogenase: 107766180, 107770112, 107781819, 107786400, 107794207, 107797268, 107798726, 107805198, 107824491, 107825779, NtMFP, 107831676.
16. 3-Oxodecanoyl-CoA <=> Octanoyl-CoA + Acetyl-CoA. Octanoyl-CoA + Acetyl-CoA <=> CoA + 3-Oxodecanoyl-CoA (R03778, EC 2.3.1.16). Catalysed by acetyl-CoA acyltransferase 1: 107769197, 107770901, 107807744, 107824909.
17. Octanoyl-CoA <=> trans-Oct-2-enoyl-CoA. Octanoyl-CoA + FAD <=> trans-Oct-2-enoyl-CoA + FADH2 (R03777, EC 1.3.3.6, 1.3.8.7). Catalysed by acyl-CoA oxidase: 107762894, 107770800, 107771125, 107783887, 107785996, 107793343, 107803334, Acx1B, 107813755, 107827551, 107829481, 107830022; acyl-CoA dehydrogenase: 107764289, 107781883.
18. trans-Oct-2-enoyl-CoA <=> (S)-3-Hydroxyoctanoyl-CoA. (S)-3-Hydroxyoctanoyl-CoA <=> trans-Oct-2-enoyl-CoA + H2O (R04746, EC 4.2.1.17). Catalysed by enoyl-CoA hydratase: 107802869, 107823313; enoyl-CoA hydratase/3-hydroxyacyl-CoA dehydrogenase: 107766180, 107770112, 107781819, 107786400, 107794207, 107797268, 107798726, 107805198, 107824491, 107825779, NtMFP, 107831676.
19. (S)-3-Hydroxyoctanoyl-CoA <=> 3-Oxooctanoyl-CoA. (S)-3-Hydroxyoctanoyl-CoA + NAD+ <=> 3-Oxooctanoyl-CoA + NADH + H+ (R04745, EC 1.1.1.211, 1.1.1.35). Catalysed by enoyl-CoA hydratase/3-hydroxyacyl-CoA dehydrogenase: 107766180, 107770112, 107781819, 107786400, 107794207, 107797268, 107798726, 107805198, 107824491, 107825779, NtMFP, 107831676.
20. 3-Oxooctanoyl-CoA <=> Hexanoyl-CoA + Acetyl-CoA. Hexanoyl-CoA + Acetyl-CoA <=> CoA + 3-Oxooctanoyl-CoA (R04747, EC 2.3.1.16). Catalysed by acetyl-CoA acyltransferase 1: 107769197, 107770901, 107807744, 107824909.
21. Hexanoyl-CoA <=> trans-Hex-2-enoyl-CoA. Hexanoyl-CoA + FAD <=> trans-Hex-2-enoyl-CoA + FADH2 (R04751, EC 1.3.3.6, 1.3.8.7). Catalysed by acyl-CoA oxidase: 107762894, 107770800, 107771125, 107783887, 107785996, 107793343, 107803334, Acx1B, 107813755, 107827551, 107829481, 107830022; acyl-CoA dehydrogenase: 107764289, 107781883.
22. trans-Hex-2-enoyl-CoA <=> (S)-Hydroxyhexanoyl-CoA. (S)-Hydroxyhexanoyl-CoA <=> trans-Hex-2-enoyl-CoA + H2O (R04749, EC 4.2.1.17). Catalysed by enoyl-CoA hydratase: 107802869, 107823313; enoyl-CoA hydratase/3-hydroxyacyl-CoA dehydrogenase: 107766180, 107770112, 107781819, 107786400, 107794207, 107797268, 107798726, 107805198, 107824491, 107825779, NtMFP, 107831676.
23. (S)-Hydroxyhexanoyl-CoA <=> 3-Oxohexanoyl-CoA. (S)-Hydroxyhexanoyl-CoA + NAD+ <=> 3-Oxohexanoyl-CoA + NADH + H+ (R04748, EC 1.1.1.211, 1.1.1.35). Catalysed by enoyl-CoA hydratase/3-hydroxyacyl-CoA dehydrogenase: 107766180, 107770112, 107781819, 107786400, 107794207, 107797268, 107798726, 107805198, 107824491, 107825779, NtMFP, 107831676.
24. 3-Oxohexanoyl-CoA <=> Butanoyl-CoA + Acetyl-CoA. Acetyl-CoA + Butanoyl-CoA <=> CoA + 3-Oxohexanoyl-CoA (R01177, EC 2.3.1.16, 2.3.1.9). Catalysed by acetyl-CoA C-acetyltransferase: 107765596, 107797603, AACT2 (107809709), 107819057, 107819092; acetyl-CoA acyltransferase 1: 107769197, 107770901, 107807744, 107824909.
25. Butanoyl-CoA <=> Crotonoyl-CoA. Butanoyl-CoA + FAD <=> FADH2 + Crotonoyl-CoA (R01175, EC 1.3.3.6, 1.3.8.7). Catalysed by acyl-CoA oxidase: 107762894, 107770800, 107771125, 107783887, 107785996, 107793343, 107803334, Acx1B, 107813755, 107827551, 107829481, 107830022; acyl-CoA dehydrogenase: 107764289, 107781883.
26. Crotonoyl-CoA <=> (S)-3-Hydroxybutanoyl-CoA. (S)-3-Hydroxybutanoyl-CoA <=> Crotonoyl-CoA + H2O (R03026, EC 4.2.1.17). Catalysed by enoyl-CoA hydratase: 107802869, 107823313; enoyl-CoA hydratase/3-hydroxyacyl-CoA dehydrogenase: 107766180, 107770112, 107781819, 107786400, 107794207, 107797268, 107798726, 107805198, 107824491, 107825779, NtMFP, 107831676.
27. (S)-3-Hydroxybutanoyl-CoA <=> Acetoacetyl-CoA. (S)-3-Hydroxybutanoyl-CoA + NAD+ <=> Acetoacetyl-CoA + NADH + H+ (R01975, EC 1.1.1.35). Catalysed by enoyl-CoA hydratase/3-hydroxyacyl-CoA dehydrogenase: 107766180, 107770112, 107781819, 107786400, 107794207, 107797268, 107798726, 107805198, 107824491, 107825779, NtMFP, 107831676.
28. Acetoacetyl-CoA <=> Acetyl-CoA. 2 Acetyl-CoA <=> CoA + Acetoacetyl-CoA (R00238, EC 2.3.1.16, 2.3.1.9). Catalysed by acetyl-CoA C-acetyltransferase: 107765596, 107797603, AACT2, 107819057, 107819092; acetyl-CoA acyltransferase 1: 107769197, 107770901, 107807744, 107824909.

## Phytosterol biosynthesis, squalene 2,3-epoxide => campesterol/sitosterol (module M00917, complete in this genome)
1. (S)-2,3-Epoxysqualene <=> Cycloartenol (R03200, EC 5.4.99.8). Catalysed by cycloartenol synthase: CAS1 (107762593), 107791205, 107806219, 107818919, 107826198.
2. Cycloartenol <=> 24-Methylidenecycloartanol. Cycloartenol + S-Adenosyl-L-methionine <=> 24-Methylidenecycloartanol + S-Adenosyl-L-homocysteine (R07481, EC 2.1.1.41). Catalysed by sterol 24-C-methyltransferase: 107772103, 107806298, 107813194, 107813488, 107821929, 107825894.
3. 24-Methylidenecycloartanol <=> 3beta-Hydroxy-4beta,14alpha-dimethyl-9beta,19-cyclo-5alpha-ergost-24(24(1))-en-4alpha-carboxylate. 24-Methylidenecycloartanol + 6 Ferrocytochrome b5 + 3 Oxygen + 6 H+ <=> 3beta-Hydroxy-4beta,14alpha-dimethyl-9beta,19-cyclo-5alpha-ergost-24(24(1))-en-4alpha-carboxylate + 6 Ferricytochrome b5 + 4 H2O (R12377, EC 1.14.18.10). Catalysed by plant 4,4-dimethylsterol C-4alpha-methyl-monooxygenase: 107798822, 107809242, 107810865, 107828110.
4. 3beta-Hydroxy-4beta,14alpha-dimethyl-9beta,19-cyclo-5alpha-ergost-24(24(1))-en-4alpha-carboxylate <=> Cycloeucalenone. 3beta-Hydroxy-4beta,14alpha-dimethyl-9beta,19-cyclo-5alpha-ergost-24(24(1))-en-4alpha-carboxylate + NAD+ <=> Cycloeucalenone + NADH + CO2 + H+ (R12371, EC 1.1.1.418). Catalysed by plant 3beta-hydroxysteroid-4alpha-carboxylate 3-dehydrogenase: 107780439, 107795088, 107795373, 107814161, 107817215, 107818175.
5. Cycloeucalenone <=> Cycloeucalenol. Reaction R12399. No gene is listed for this step.
6. Cycloeucalenol <=> Obtusifoliol (R03775, EC 5.5.1.9). Catalysed by cycloeucalenol cycloisomerase: 107797131, 107802648.
7. Obtusifoliol <=> 4alpha-Methyl-5alpha-ergosta-8,14,24(28)-trien-3beta-ol. Obtusifoliol + 3 [Reduced NADPH---hemoprotein reductase] + 3 Oxygen <=> 4alpha-Methyl-5alpha-ergosta-8,14,24(28)-trien-3beta-ol + Formate + 3 [Oxidized NADPH---hemoprotein reductase] + 4 H2O (R05731, EC 1.14.14.154). Catalysed by sterol 14alpha-demethylase: CYP51 (107764727), NtCYP51-2 (107779000).
8. 4alpha-Methyl-5alpha-ergosta-8,14,24(28)-trien-3beta-ol <=> 4alpha-Methylfecosterol. 4alpha-Methyl-5alpha-ergosta-8,14,24(28)-trien-3beta-ol + NADPH + H+ <=> 4alpha-Methylfecosterol + NADP+ (R07483, EC 1.3.1.70). Catalysed by Delta14-sterol reductase: 107776645, 107792080.
9. 4alpha-Methylfecosterol <=> 24-Methylenelophenol (R07484, EC 5.3.3.5). Catalysed by cholestenol Delta-isomerase: 107768926, 107810836.
10. 24-Methylenelophenol <=> 24-Ethylidenelophenol. S-Adenosyl-L-methionine + 24-Methylenelophenol <=> S-Adenosyl-L-homocysteine + 24-Ethylidenelophenol (R05776, EC 2.1.1.143). Catalysed by 24-methylenesterol C-methyltransferase: 107764502, 107765415, 107800100, 107821329.
11. 24-Ethylidenelophenol <=> 4alpha-Carboxy-stigmasta-7,24(24(1))-dien-3beta-ol. 24-Ethylidenelophenol + 6 Ferrocytochrome b5 + 3 Oxygen + 6 H+ <=> 4alpha-Carboxy-stigmasta-7,24(24(1))-dien-3beta-ol + 6 Ferricytochrome b5 + 4 H2O (R12379, EC 1.14.18.11). Catalysed by plant 4alpha-monomethylsterol monooxygenase: 107784901, 107791166, 107795609, 107803664.
12. 4alpha-Carboxy-stigmasta-7,24(24(1))-dien-3beta-ol <=> Avenastenone. 4alpha-Carboxy-stigmasta-7,24(24(1))-dien-3beta-ol + NAD+ <=> Avenastenone + NADH + CO2 + H+ (R12376, EC 1.1.1.418). Catalysed by plant 3beta-hydroxysteroid-4alpha-carboxylate 3-dehydrogenase: 107780439, 107795088, 107795373, 107814161, 107817215, 107818175.
13. Avenastenone <=> Delta7-Avenasterol. Reaction R12401. No gene is listed for this step.
14. Delta7-Avenasterol <=> 5-Dehydroavenasterol. Delta7-Avenasterol + 2 Ferrocytochrome b5 + Oxygen + 2 H+ <=> 5-Dehydroavenasterol + 2 Ferricytochrome b5 + 2 H2O (R07486, EC 1.14.19.20). Catalysed by Delta7-sterol 5-desaturase: 107762070, 107763191, 107788284, 107795770.
15. 5-Dehydroavenasterol <=> Isofucosterol (R07487, EC 1.3.1.21). Catalysed by 7-dehydrocholesterol reductase: 107769866, 107801501.
16. Isofucosterol <=> beta-Sitosterol. Isofucosterol + NADPH + H+ <=> beta-Sitosterol + NADP+ (R07488, EC 1.3.1.-). Catalysed by Delta24-sterol reductase: 107776792, 107785877, 107790238, 107795958.
17. From the product of step 9: 24-Methylenelophenol <=> 3beta-Hydroxyergosta-7,24(24(1))-dien-4alpha-carboxylate. 24-Methylenelophenol + 6 Ferrocytochrome b5 + 3 Oxygen + 6 H+ <=> 3beta-Hydroxyergosta-7,24(24(1))-dien-4alpha-carboxylate + 6 Ferricytochrome b5 + 4 H2O (R12378, EC 1.14.18.11). Catalysed by plant 4alpha-monomethylsterol monooxygenase: 107784901, 107791166, 107795609, 107803664.
18. 3beta-Hydroxyergosta-7,24(24(1))-dien-4alpha-carboxylate <=> Episterone. 3beta-Hydroxyergosta-7,24(24(1))-dien-4alpha-carboxylate + NAD+ <=> Episterone + NADH + CO2 + H+ (R12375, EC 1.1.1.418). Catalysed by plant 3beta-hydroxysteroid-4alpha-carboxylate 3-dehydrogenase: 107780439, 107795088, 107795373, 107814161, 107817215, 107818175.
19. Episterone <=> Episterol. Reaction R12400. No gene is listed for this step.
20. Episterol <=> 5-Dehydroepisterol. Episterol + 2 Ferrocytochrome b5 + Oxygen + 2 H+ <=> 5-Dehydroepisterol + 2 Ferricytochrome b5 + 2 H2O (R07491, EC 1.14.19.20). Catalysed by Delta7-sterol 5-desaturase: 107762070, 107763191, 107788284, 107795770.
21. 5-Dehydroepisterol <=> 24-Methylenecholesterol (R07492, EC 1.3.1.21). Catalysed by 7-dehydrocholesterol reductase: 107769866, 107801501.
22. 24-Methylenecholesterol <=> Campesterol. 24-Methylenecholesterol + NADPH + H+ <=> Campesterol + NADP+ (R07493, EC 1.3.1.-). Catalysed by Delta24-sterol reductase: 107776792, 107785877, 107790238, 107795958.

## Jasmonic acid biosynthesis (module M00113, complete in this genome)
1. (9Z,12Z,15Z)-Octadecatrienoic acid <=> 13(S)-HPOT. (9Z,12Z,15Z)-Octadecatrienoic acid + Oxygen <=> 13(S)-HPOT (R07869, EC 1.13.11.12). Catalysed by lipoxygenase: 107771567, 107775404, 107794389, 107800317, 107800325, ACRE44 (107814671), 107820064, 107828143, 107829038, 107829039.
2. 13(S)-HPOT <=> (9Z,15Z)-(13S)-12,13-Epoxyoctadeca-9,11,15-trienoic acid. 13(S)-HPOT <=> (9Z,15Z)-(13S)-12,13-Epoxyoctadeca-9,11,15-trienoic acid + H2O (R07863, EC 4.2.1.92). Catalysed by hydroperoxide dehydratase: 107766195, 107766501, 107767065, 107772346, AOS (107783985), 107806557, 107819622, 107822008, 107825278, 107829877, 107832778.
3. (9Z,15Z)-(13S)-12,13-Epoxyoctadeca-9,11,15-trienoic acid <=> (9S,13S,15Z)-12-Oxophyto-10,15-dienoate (R03402, EC 5.3.99.6). Catalysed by allene oxide cyclase: 107767576, aoc (107768393).
4. (9S,13S,15Z)-12-Oxophyto-10,15-dienoate <=> (9S,13S,15Z)-12-Oxo-10,11-dihydrophyto-15-enoate. (9S,13S,15Z)-12-Oxo-10,11-dihydrophyto-15-enoate + NADP+ <=> (9S,13S,15Z)-12-Oxophyto-10,15-dienoate + NADPH + H+ (R03401, EC 1.3.1.42). Catalysed by 12-oxophytodienoic acid reductase: 107765005, 107766387, 107766920, OPR3 (107773112), opr3 (107782790), OPR1 (107789205), opr2 (107793069), 107801089, 107817070.
5. (9S,13S,15Z)-12-Oxo-10,11-dihydrophyto-15-enoate <=> OPC8-CoA. Reaction R07887. No gene is listed for this step.
6. OPC8-CoA <=> trans-2-Enoyl-OPC8-CoA. OPC8-CoA + FAD <=> trans-2-Enoyl-OPC8-CoA + FADH2 (R07888, EC 1.3.3.6). Catalysed by acyl-CoA oxidase: 107762894, 107770800, 107771125, 107783887, 107785996, 107793343, 107803334, Acx1B, 107813755, 107827551, 107829481, 107830022.
7. trans-2-Enoyl-OPC8-CoA => 3-Oxo-OPC8-CoA. 3-Hydroxy-OPC8-CoA <=> trans-2-Enoyl-OPC8-CoA + H2O (R07889, EC 4.2.1.17). Catalysed by enoyl-CoA hydratase/3-hydroxyacyl-CoA dehydrogenase: 107766180, 107770112, 107781819, 107786400, 107794207, 107797268, 107798726, 107805198, 107824491, 107825779, NtMFP, 107831676. Alternatively: 3-Hydroxy-OPC8-CoA + NAD+ <=> 3-Oxo-OPC8-CoA + NADH + H+ (R07890, EC 1.1.1.211, 1.1.1.35). Catalysed by enoyl-CoA hydratase/3-hydroxyacyl-CoA dehydrogenase: 107766180, 107770112, 107781819, 107786400, 107794207, 107797268, 107798726, 107805198, 107824491, 107825779, NtMFP, 107831676.
8. 3-Oxo-OPC8-CoA <=> OPC6-CoA. OPC6-CoA + Acetyl-CoA <=> CoA + 3-Oxo-OPC8-CoA (R07891, EC 2.3.1.16). Catalysed by acetyl-CoA acyltransferase 1: 107769197, 107770901, 107807744, 107824909.
